A KEGG organism pathway
Organism: Chlamydia trachomatis RC-J/971 (Prokaryotes > Bacteria > Chlamydiota > Chlamydia)
Genes are placed on KEGG's reference pathway by orthology. The organism may not use every step.

## Interactions and regulation (reference wiring, genes placed by orthology)
  beta-Lactam antibiotics inhibits CTRC971_01385 [ftsI].
  beta-Lactam antibiotics indirectly activates CTRC971_01020 [oppA] group (CTRC971_01020 [oppA], CTRC971_01025 [oppB], CTRC971_01030 [oppC], CTRC971_01040 [oppD], CTRC971_01035 [oppF]).

## Genes
  CTRC971_01020: oligopeptide transport system binding protein [K15580]
  CTRC971_01025: oligopeptide transport system membrane permease [K15581]
  CTRC971_01030: oligopeptide transport system membrane permease [K15582]
  CTRC971_01040: oligopeptide transport system ATP-binding protein [K15583]
  CTRC971_01035: oligopeptide transport system ATP-binding protein [K10823]
  CTRC971_01385: penicillin-binding protein [K03587; EC 3.4.16.4]

The pathway described above: beta-Lactam resistance - Chlamydia trachomatis RC-J/971
KEGG pathway cttj01501
Class: Human Diseases > Drug resistance: antimicrobial
